diethylphosphate degradation in an organism or community that the file does not name
Subsystem of Bl_obeum_A2162 (cumbof/muODE), a genome-scale metabolic model of an organism or community that the file does not name. It holds 5 reactions and 1 gene.

1. Glycerone phosphate phosphohydrolase (alkaline optimum), EC 3.1.3.2, 3.1.3.1
   H2O + Glycerone-phosphate => Phosphate + Glycerone  (cytosol)
   Genes: NZ_DS483515_1_134

2. thiamin monophosphate phosphohydrolase, EC 3.1.3.2, 3.1.3.1
   H2O + Thiamine phosphate => Phosphate + Thiamin  (cytosol)
   Genes: NZ_DS483515_1_134

3. 4-Nitrophenyl phosphate phosphohydrolase, EC 3.1.3.2, 3.1.3.1
   H2O + 4-Nitrophenyl phosphate => Phosphate + PNP  (cytosol)
   Genes: NZ_DS483515_1_134

4. 2-Amino-4-hydroxy-6-(erythro-1,2,3-trihydroxypropyl) dihydropteridine triphosphate phosphohydrolase (alkaline optimum), EC 3.1.3.2, 3.1.3.1
   3 H2O + 7,8-Dihydroneopterin 3'-triphosphate => 2 H+ + 3 Phosphate + Dihydroneopterin  (cytosol)
   Genes: NZ_DS483515_1_134

5. alkaline phosphatase, EC 3.1.3.2, 3.1.3.1
   H2O + ethylphosphate => Phosphate + Ethanol  (cytosol)
   Genes: NZ_DS483515_1_134